Lactobacillus paracasei subsp. paracasei Lpp74 (Tjmoutinho/Lactobacillus): Citrate cycle (TCA cycle)
Organism: Lacticaseibacillus paracasei subsp. paracasei Lpp74
3 reactions and 2 genes.
The model file names no subsystems; reactions are grouped by the subsystem or pathway that their identifiers have in BiGG, VMH, KEGG or MetaCyc, so a group may be only a fragment of its pathway.

reaction | equation | compartment | EC | gene rule | PMID
rxn00799_c: (S)-malate hydro-lyase (fumarate-forming) | L-Malate <=> H2O + Fumarate | cytosol | 4.2.1.2 | 1256199_._3_._peg_._1669 | -
rxn02376_c: 3-Carboxy-1-hydroxypropyl-ThPP:lipoamde | Lipoamide + 3-Carboxy-1-hydroxypropyl-ThPP <=> TPP + S-Succinyldihydrolipoamide | cytosol | 1.2.4.2 | 1256199_._3_._peg_._940 | -
rxn00441_c: 2-Oxoglutarate:Thiamin diphosphate 2-oxidoreductase(decarboxylating | 2-Oxoglutarate + TPP + H+ => CO2 + 3-Carboxy-1-hydroxypropyl-ThPP | cytosol | 1.2.4.2 | 1256199_._3_._peg_._940 | -

Genes: 1256199_._3_._peg_._940, 1256199_._3_._peg_._1669